Transport reactions in Homo sapiens (part 12 of 21)
Subsystem of blankName (saracardoso/Metabolic_Models), a genome-scale metabolic model of Homo sapiens. It holds 4034 reactions and 586 genes.

- acylglycerone-phosphate [cytosol] ⇌ acylglycerone-phosphate [peroxisome]. MAR07590, no gene assigned.
- alkyl-glycerone-3-phosphate [cytosol] ⇌ alkyl-glycerone-3-phosphate [peroxisome]. MAR07596, no gene assigned.
- glyoxalate [cytosol] ⇌ glyoxalate [peroxisome]. MAR07707, no gene assigned.
- NAD+ [peroxisome] → NAD+ [cytosol]. MAR07771, no gene assigned. Closed in the default model.
- NADH [cytosol] → NADH [peroxisome]. MAR07775, no gene assigned. Closed in the default model.
- NADP+ [peroxisome] → NADP+ [cytosol]. MAR07777, no gene assigned.
- NADPH [cytosol] → NADPH [peroxisome]. MAR07779, no gene assigned.
- ADP [cytosol] → ADP [peroxisome]. MAR07782, no gene assigned. Closed in the default model.
- AMP [cytosol] → AMP [peroxisome]. MAR07783, no gene assigned. Closed in the default model.
- ATP [cytosol] → ATP [peroxisome]. MAR07785, no gene assigned. Closed in the default model.
- FADH2 [cytosol] → FADH2 [peroxisome]. MAR07788, no gene assigned. Closed in the default model.
- FAD [cytosol] → FAD [peroxisome]. MAR07790, no gene assigned. Closed in the default model.
- 1-piperideine-6-carboxylate [cytosol] → 1-piperideine-6-carboxylate [peroxisome]. MAR08020, no gene assigned. Closed in the default model.
- acetaldehyde [cytosol] → acetaldehyde [peroxisome]. MAR08359, no gene assigned. Closed in the default model.
- O2- [cytosol] ⇌ O2- [peroxisome]. MAR08414, no gene assigned.
- hypoxanthine [cytosol] → hypoxanthine [peroxisome]. MAR08754, no gene assigned. Closed in the default model.
- ethanol [cytosol] → ethanol [peroxisome]. MAR08756, no gene assigned. Closed in the default model.
- urate [peroxisome] → urate [cytosol]. MAR08860, no gene assigned. Closed in the default model.
- NH3 [cytosol] ⇌ NH3 [peroxisome]. MAR08926, no gene assigned.
- D-arginine [cytosol] ⇌ D-arginine [peroxisome]. MAR09181, no gene assigned.
- acetate [peroxisome] → acetate [cytosol]. MAR09679, no gene assigned. Closed in the default model.
- OAA [peroxisome] ⇌ OAA [cytosol]. MAR09680, no gene assigned.
- H+ [cytosol] + OAA [cytosol] → H+ [extracellular] + OAA [extracellular]. Transport of Oxaloacetate, Proton Symport, no gene assigned. PMID 10722937. Closed in the default model.
- acetyl-CoA [cytosol] ⇌ acetyl-CoA [nucleus]. MAR01090, no gene assigned.
- H+ [cytosol] ⇌ H+ [nucleus]. MAR01095, no gene assigned.
- deamido-NAD [cytosol] ⇌ deamido-NAD [nucleus]. MAR04274, no gene assigned.
- NH3 [cytosol] → NH3 [nucleus]. MAR04277, no gene assigned. Closed in the default model.
- CMP-N-acetylneuraminate [cytosol] → CMP-N-acetylneuraminate [nucleus]. MAR04535, encoded by SLC35A1. Closed in the default model.
- H2O [cytosol] → H2O [nucleus]. MAR04893, no gene assigned. Closed in the default model.
- O2 [cytosol] ⇌ O2 [nucleus]. MAR04904, no gene assigned.
- CoA [cytosol] ⇌ CoA [nucleus]. MAR04916, no gene assigned. PMID 14598172.
- PPi [cytosol] ⇌ PPi [nucleus]. MAR05422, no gene assigned.
- CTP [cytosol] → CTP [nucleus]. MAR05423, no gene assigned. Closed in the default model.
- thioredoxin [cytosol] ⇌ thioredoxin [nucleus]. MAR06617, no gene assigned.
- oxidized thioredoxin [cytosol] ⇌ oxidized thioredoxin [nucleus]. MAR06619, no gene assigned.
- 5-pp-inspP5 [cytosol] → 5-pp-inspP5 [nucleus]. MAR07653, no gene assigned. Closed in the default model.
- biocytin [cytosol] ⇌ biocytin [nucleus]. MAR07664, no gene assigned.
- AMP [cytosol] → AMP [nucleus]. MAR07712, no gene assigned. Closed in the default model.
- H2O2 [cytosol] ⇌ H2O2 [nucleus]. MAR07763, no gene assigned.
- Pi [cytosol] → Pi [nucleus]. MAR07764, no gene assigned. Closed in the default model.
- SAM [cytosol] ⇌ SAM [nucleus]. MAR07765, no gene assigned.
- SAH [cytosol] ⇌ SAH [nucleus]. MAR07767, no gene assigned.
- NAD+ [cytosol] ⇌ NAD+ [nucleus]. MAR07773, no gene assigned.
- ATP [cytosol] → ATP [nucleus]. MAR07786, no gene assigned. Closed in the default model.
- GTP [cytosol] ⇌ GTP [nucleus]. MAR07792, no gene assigned.
- ITP [cytosol] → ITP [nucleus]. MAR07795, no gene assigned. Closed in the default model.
- UTP [cytosol] ⇌ UTP [nucleus]. MAR07796, encoded by (NUP160 and NUP133 and NUP37 and NUP98 and NUP107 and NUP43 and NUP85) or NUP50 or NUP188 or NUP93 or NUP88 or NUP155 or NUP153 or NUP214 or NUP210 or NUP42 or NUP54 or NUP58 or NUP210L or RANBP2 or NUP205 or NUP35 or NUP62CL or NUP62 or LENG9.
- dITP [cytosol] → dITP [nucleus]. MAR07855, no gene assigned. Closed in the default model.
- dTTP [cytosol] → dTTP [nucleus]. MAR07857, no gene assigned. Closed in the default model.
- dCTP [cytosol] → dCTP [nucleus]. MAR07860, no gene assigned. Closed in the default model.
- dIDP [cytosol] → dIDP [nucleus]. MAR07877, no gene assigned. Closed in the default model.
- [protein]-N6,N6,N6-trimethyl-L-lysine [nucleus] → [protein]-N6,N6,N6-trimethyl-L-lysine [endoplasmic reticulum]. MAR08028, no gene assigned.
- cGMP [cytosol] → cGMP [nucleus]. MAR08082, no gene assigned. Closed in the default model.
- O2- [cytosol] ⇌ O2- [nucleus]. MAR08412, no gene assigned.
- DNA [cytosol] ⇌ DNA [nucleus]. MAR08639, encoded by NUP160 and TPR and NDC1 and NUP133 and NUP37 and SEH1L and NUP50 and AAAS and NUP188 and RAE1 and NUP93 and NUP88 and NUP98 and NUP107 and NUP155 and GLE1 and NUP43 and NUP153 and NUP85 and NUP214 and NUP210 and NUP42 and NUP54 and NUP58 and RANBP2 and AHCTF1 and NUP205 and SEC13 and DDX19B and NUP35 and POM121 and NUP62.
- nicotinamide D-ribonucleotide [cytosol] ⇌ nicotinamide D-ribonucleotide [nucleus]. MAR08789, no gene assigned.
- phosphatidylinositol-4,5-bisphosphate [cytosol] → phosphatidylinositol-4,5-bisphosphate [nucleus]. MAR08837, no gene assigned. Closed in the default model.
- 1-phosphatidyl-1D-myo-inositol-4-phosphate [cytosol] → 1-phosphatidyl-1D-myo-inositol-4-phosphate [nucleus]. MAR08838, no gene assigned. Closed in the default model.
- 1D-myo-inositol-1,3,4,5,6-pentakisphosphate [cytosol] → 1D-myo-inositol-1,3,4,5,6-pentakisphosphate [nucleus]. MAR08839, no gene assigned. Closed in the default model.
- 1D-myo-inositol-1,3,4,6-tetrakisphosphate [cytosol] → 1D-myo-inositol-1,3,4,6-tetrakisphosphate [nucleus]. MAR08840, no gene assigned. Closed in the default model.
- 1D-myo-inositol-1,4-bisphosphate [cytosol] → 1D-myo-inositol-1,4-bisphosphate [nucleus]. MAR08841, no gene assigned. Closed in the default model.
- inositol-1-phosphate [cytosol] → inositol-1-phosphate [nucleus]. MAR08842, no gene assigned. Closed in the default model.
- myo-inositol-hexakisphosphate [cytosol] → myo-inositol-hexakisphosphate [nucleus]. MAR08843, no gene assigned. Closed in the default model.
- 1D-myo-inositol-bisdiphosphate-tetrakisphosphate [cytosol] → 1D-myo-inositol-bisdiphosphate-tetrakisphosphate [nucleus]. MAR08844, no gene assigned. Closed in the default model.
- triphosphate [cytosol] ⇌ triphosphate [nucleus]. MAR08845, no gene assigned.
- IDP [cytosol] → IDP [nucleus]. MAR08909, no gene assigned. Closed in the default model.
- tetrahydrobiopterin [nucleus] ⇌ tetrahydrobiopterin [cytosol]. MAR09673, no gene assigned.
- tetrahydrobiopterin [cytosol] ⇌ tetrahydrobiopterin [extracellular]. Transport of 5,6,7,8-Tetrahydrobiopterin, no gene assigned. PMID 24870542.
- 1,2-diacylglycerol-LD-TAG pool [nucleus] → 1,2-diacylglycerol-LD-TAG pool [cytosol]. MAR09674, no gene assigned. Closed in the default model.
- 1,2-diacylglycerol-LD-TAG pool [extracellular] ⇌ 1,2-diacylglycerol-LD-TAG pool [cytosol]. Diacylglycerol Transport (EC 2.7.1.107), no gene assigned.
- glucosylceramide pool [cytosol] → glucosylceramide pool [lysosome]. MAR00769, no gene assigned. Closed in the default model.
- D-galactosyl-N-acylsphingosine [cytosol] → D-galactosyl-N-acylsphingosine [lysosome]. MAR00791, no gene assigned. Closed in the default model.
- SM pool [cytosol] → SM pool [lysosome]. MAR00796, no gene assigned. Closed in the default model.
- SM pool [lysosome] → SM pool [endoplasmic reticulum]. MAR05249, no gene assigned.
- SM pool [cytosol] ⇌ SM pool [endoplasmic reticulum]. MAR00771, no gene assigned.
- sphingosine [cytosol] → sphingosine [lysosome]. MAR00798, no gene assigned. Closed in the default model.
- globotriaosylceramide [cytosol] → globotriaosylceramide [lysosome]. MAR00802, no gene assigned. Closed in the default model.
- GM1 [cytosol] → GM1 [lysosome]. MAR00831, no gene assigned. Closed in the default model.
- psychosine [cytosol] → psychosine [lysosome]. MAR00913, no gene assigned. Closed in the default model.
- PAPS [cytosol] → PAPS [lysosome]. MAR00929, no gene assigned. Closed in the default model.
- 4-hydroxy-17beta-estradiol [cytosol] → 4-hydroxy-17beta-estradiol [lysosome]. MAR02087, no gene assigned. Closed in the default model.
- 17beta-estradiol-3,4-semiquinone [cytosol] → 17beta-estradiol-3,4-semiquinone [lysosome]. MAR02090, no gene assigned. Closed in the default model.
- 17beta-estradiol-2,3-semiquinone [cytosol] → 17beta-estradiol-2,3-semiquinone [lysosome]. MAR02101, no gene assigned. Closed in the default model.
- chitobiose [extracellular] → chitobiose [lysosome]. MAR03987, no gene assigned. PMID 17267599.
- H2O [cytosol] → H2O [lysosome]. MAR04887, no gene assigned. PMID 3888072, 4684694.
- ADP [lysosome] + ATP [cytosol] → ADP [cytosol] + ATP [lysosome]. MAR04907, encoded by NME1-NME2 or NME3 or NME4 or NME5 or NME7 or AK9 or NME6 or NME1 or NME2. PMID 1459, 18406340, 8132483, 14598172.
- N-acetylglucosamine [lysosome] → N-acetylglucosamine [cytosol]. MAR04962, no gene assigned. PMID 3988731, 6706970, 7050120.
- N-acetylglucosamine [cytosol] → N-acetylglucosamine [endoplasmic reticulum]. MAR04960, no gene assigned. PMID 3988731, 6706970, 7050120. Closed in the default model.
- Pi [lysosome] → Pi [cytosol]. MAR05047, encoded by SLC25A19. PMID 8691743.
- arginine [lysosome] → arginine [cytosol]. MAR05048, encoded by SLC36A1. PMID 17466261, 7718542, 10049700, 10072483, 10391915, 10574970, 11004451, 11311135, 11389679, 11557028, 11564694, 11742812, 11827462, 12117417, 12824232, 14574404, 14770310, 7690540, 9751058, 9759917, 12883891, 16288981, 1904693, 4424190, 6432599, 9868191, 15465786, 16082501.
- asparagine [lysosome] → asparagine [cytosol]. MAR05049, encoded by SLC36A1. PMID 11452978.
- aspartate [lysosome] → aspartate [cytosol]. MAR05050, encoded by SLC36A1.
- cysteine [lysosome] → cysteine [cytosol]. MAR05051, encoded by SLC36A1. PMID 911815.
- glutamine [lysosome] → glutamine [cytosol]. MAR05052, encoded by SLC36A1. PMID 11311135, 11742806, 15280038, 16785209, 9829974.
- glycine [lysosome] → glycine [cytosol]. MAR05053, encoded by SLC36A1. PMID 16171773, 911815. Closed in the default model.
- histidine [lysosome] → histidine [cytosol]. MAR05054, encoded by SLC36A1. PMID 14770310, 11004451, 15465786, 16082501, 17466261, 7718542, 10049700, 10072483, 10391915, 10574970, 11311135, 11389679, 11557028, 11564694, 11742812, 11827462, 12117417, 12824232, 14574404, 7690540, 9751058, 9759917, 12883891, 16288981, 1904693, 4424190, 6432599, 9868191. Closed in the default model.
- leucine [lysosome] → leucine [cytosol]. MAR05055, encoded by SLC36A1. PMID 911815, 12930836, 16288981.
- lysine [lysosome] → lysine [cytosol]. MAR05056, encoded by SLC36A1. PMID 17466261, 7718542, 10049700, 10072483, 10391915, 10574970, 11004451, 11311135, 11389679, 11557028, 11564694, 11742812, 11827462, 12117417, 12824232, 14574404, 14770310, 7690540, 9751058, 9759917, 12883891, 16288981, 1904693, 4424190, 6432599, 9868191, 15465786, 16082501.
- methionine [lysosome] → methionine [cytosol]. MAR05057, encoded by SLC36A1. PMID 12930836, 16288981, 911815, 10049700, 10574970, 11389679, 11557028, 11564694, 12824232, 14574404.
- phenylalanine [lysosome] → phenylalanine [cytosol]. MAR05058, encoded by SLC36A1. PMID 10049700, 10574970, 11389679, 11557028, 11564694, 12824232, 14574404.
- proline [lysosome] → proline [cytosol]. MAR05059, encoded by SLC36A1. PMID 11004451, 911815. Closed in the default model.
- serine [lysosome] → serine [cytosol]. MAR05060, encoded by SLC36A1. PMID 11004451, 911815.
- tryptophan [lysosome] → tryptophan [cytosol]. MAR05061, encoded by SLC36A1.
- tyrosine [lysosome] → tyrosine [cytosol]. MAR05062, encoded by OCA2 or SLC36A1. PMID 12930836, 16288981, 911815, 10049700, 10574970, 11389679, 11557028, 11564694, 12824232, 14574404.
- valine [lysosome] → valine [cytosol]. MAR05063, encoded by SLC36A1.
- alanine [lysosome] → alanine [cytosol]. MAR05064, encoded by SLC36A1. PMID 4684694, 911815. Closed in the default model.
- isoleucine [lysosome] → isoleucine [cytosol]. MAR05065, encoded by SLC36A1. PMID 11004451, 11078698, 11311135, 11742806, 16785209, 911815.
- threonine [lysosome] → threonine [cytosol]. MAR05066, encoded by SLC36A1. PMID 911815.
- glutamate [lysosome] → glutamate [cytosol]. MAR05067, encoded by SLC36A1.
- GM2A [cytosol] → GM2A [lysosome]. MAR05226, no gene assigned. Closed in the default model.
- apocytochrome-C [cytosol] → apocytochrome-C [lysosome]. MAR05228, no gene assigned. Closed in the default model.
- LPL [cytosol] → LPL [lysosome]. MAR05230, no gene assigned. Closed in the default model.
- [protein]-L-serine [cytosol] → [protein]-L-serine [lysosome]. MAR07199, no gene assigned. Closed in the default model.
- [protein]-L-serine [lysosome] ⇌ [protein]-L-serine [endoplasmic reticulum]. MAR07198, no gene assigned.
- [protein]-L-serine [Golgi apparatus] ⇌ [protein]-L-serine [lysosome]. MAR07432, no gene assigned.
- D-xylose [lysosome] → D-xylose [cytosol]. MAR07252, no gene assigned.
- D-xylose [cytosol] ⇌ D-xylose [extracellular]. MAR08867, encoded by SLC2A3.
- [protein]-L-asparagine [cytosol] → [protein]-L-asparagine [lysosome]. MAR07283, no gene assigned. Closed in the default model.
- [protein]-L-asparagine [lysosome] ⇌ [protein]-L-asparagine [endoplasmic reticulum]. MAR07284, no gene assigned.
- mannose [lysosome] → mannose [cytosol]. MAR07430, no gene assigned.
- mannose [cytosol] ⇌ mannose [extracellular]. MAR04973, encoded by SLC2A3 or SLC2A1 or SLC2A2. PMID 12750891.
- mannose [extracellular] + Na+ [extracellular] → mannose [cytosol] + Na+ [cytosol]. MAR04975, encoded by SLC5A9. Closed in the default model.
- UDP-N-acetyl-D-galactosamine [cytosol] ⇌ UDP-N-acetyl-D-galactosamine [lysosome]. MAR07470, no gene assigned.
- AMP [cytosol] → AMP [lysosome]. MAR07711, no gene assigned. Closed in the default model.
- CMP [cytosol] → CMP [lysosome]. MAR07720, no gene assigned. Closed in the default model.
- dTMP [cytosol] → dTMP [lysosome]. MAR07724, no gene assigned. Closed in the default model.
- CoA [cytosol] → CoA [lysosome]. MAR07730, no gene assigned. Closed in the default model.
- dephospho-CoA [cytosol] → dephospho-CoA [lysosome]. MAR07732, no gene assigned. Closed in the default model.
- H2O2 [cytosol] → H2O2 [lysosome]. MAR07762, no gene assigned. Closed in the default model.
- ATP [cytosol] + 3 H+ [cytosol] + H2O [cytosol] → ADP [cytosol] + 4 H+ [lysosome] + Pi [cytosol]. MAR07799, encoded by ATP6V0A1 or ATP6V1H or ATP6AP1 or ATP6V0A4 or TCIRG1 or ATP6V0B or ATP6V0D2 or ATP6V0D1 or ATP6V0A2 or ATP6V0C. Closed in the default model.
- de-Fuc form of PA6 [extracellular] → de-Fuc form of PA6 [lysosome]. MAR07907, no gene assigned. Closed in the default model.
- 10-formyl-THF [cytosol] ⇌ 10-formyl-THF [lysosome]. MAR07927, no gene assigned.
- pentaglutamyl-folate(DHF) [cytosol] → pentaglutamyl-folate(DHF) [lysosome]. MAR08118, no gene assigned. Closed in the default model.
- dihydrofolate [cytosol] ⇌ dihydrofolate [lysosome]. MAR08131, no gene assigned.
- beta-GalNAc-globoside [cytosol] → beta-GalNAc-globoside [lysosome]. MAR08196, no gene assigned. Closed in the default model.
- alpha-GalNAc-globoside [cytosol] → alpha-GalNAc-globoside [lysosome]. MAR08200, no gene assigned. Closed in the default model.
- globoside [cytosol] ⇌ globoside [lysosome]. MAR08203, no gene assigned.
- sulfatide galactocerebroside [cytosol] → sulfatide galactocerebroside [lysosome]. MAR08208, no gene assigned. Closed in the default model.
- digalactosylceramide [cytosol] → digalactosylceramide [lysosome]. MAR08216, no gene assigned. Closed in the default model.
- N-acetylgalactosamine [lysosome] → N-acetylgalactosamine [cytosol]. MAR08370, no gene assigned.
- N-acetylgalactosamine [cytosol] → N-acetylgalactosamine [Golgi apparatus]. MAR08193, no gene assigned. Closed in the default model.
- N-acetylgalactosamine [cytosol] → N-acetylgalactosamine [extracellular]. N-Acetylgalactosamine Export, no gene assigned. PMID 25901891.
- maltose [cytosol] → maltose [lysosome]. MAR08588, no gene assigned. Closed in the default model.
- maltotriose [cytosol] → maltotriose [lysosome]. MAR08590, no gene assigned. Closed in the default model.
- methanol [cytosol] → methanol [lysosome]. MAR08753, no gene assigned. Closed in the default model.
- galactose [lysosome] → galactose [cytosol]. MAR08765, no gene assigned.
- galactose [cytosol] → galactose [extracellular]. MAR04858, encoded by SLC2A3 or SLC2A1 or SLC2A8 or SLC2A2 or SLC2A10. PMID 11780753, 11882499, 12750891, 16669350, 1701966, 3399500. Closed in the default model.
- galactose [extracellular] + Na+ [extracellular] → galactose [cytosol] + Na+ [cytosol]. MAR08876, encoded by SLC5A9. Closed in the default model.
- galactose [extracellular] + 2 H+ [extracellular] ⇌ galactose [cytosol] + 2 H+ [cytosol]. D-Galactose Transport via Proton Symport (EC 2.4.1.92), encoded by SLC5A1. PMID 11024018, 11034615, 12748858, 2490366, 8063771.
- galactose [extracellular] + 2 Na+ [extracellular] → galactose [cytosol] + 2 Na+ [cytosol]. MAR08877, encoded by SLC5A1. Closed in the default model.
- ATP [cytosol] + galactose [extracellular] + H2O [cytosol] + 2 Na+ [extracellular] → ADP [cytosol] + galactose [cytosol] + H+ [cytosol] + 2 Na+ [cytosol] + Pi [cytosol]. Transport of D-Galactose from Extracellular Space to Cytosol of Mucosal Cells in Small Intestine, encoded by SLC5A1. PMID 20522896, 14642859. Closed in the default model.
- UDP [cytosol] ⇌ UDP [lysosome]. MAR08858, no gene assigned.
- 6-deoxy-L-galactose [lysosome] → 6-deoxy-L-galactose [cytosol]. MAR08875, no gene assigned.
- glucose [lysosome] → glucose [cytosol]. MAR08885, no gene assigned. Closed in the default model.
- glucose [cytosol] ⇌ glucose [extracellular]. MAR05029, encoded by SLC2A3 or SLC2A9 or SLC2A1 or SLC2A11 or SLC2A8 or SLC5A2 or SLC2A5 or SLC2A12 or SLC2A6 or SLC2A2 or SLC2A14 or SLC2A4 or SLC2A7 or SLC2A10. PMID 11780753, 11780754, 11882499, 16314530, 16669350, 9770484.
- glucose [extracellular] + Na+ [extracellular] → glucose [cytosol] + Na+ [cytosol]. MAR05450, encoded by SLC5A9 or SLC5A2 or SLC5A12 or SLC5A10 or SLC5A11. PMID 12748858. Closed in the default model.
- glucose [cytosol] ⇌ glucose [Golgi apparatus]. MAR07675, encoded by SLC2A1.
- glucose [cytosol] ⇌ glucose [endoplasmic reticulum]. MAR05027, encoded by SLC2A1. PMID 11780753, 11780754, 11882499, 16314530, 16669350, 9770484.
- glucose [endoplasmic reticulum] → glucose [extracellular]. Glucose Transport via Membrane Vesicle (EC 3.2.1.31), no gene assigned. PMID 11882499. Closed in the default model.
- glucose [extracellular] + 2 Na+ [extracellular] → glucose [cytosol] + 2 Na+ [cytosol]. MAR08884, encoded by SLC5A1. Closed in the default model.
- glucose [extracellular] + 2 H+ [extracellular] → glucose [cytosol] + 2 H+ [cytosol]. Transport of D-Glucose  via Proton Symport (EC 3.2.1.50), encoded by SLC5A1. PMID 11024018, 11034615, 12748858, 2490366, 8063771. Closed in the default model.
- ATP [cytosol] + glucose [extracellular] + H2O [cytosol] + 2 Na+ [extracellular] → ADP [cytosol] + glucose [cytosol] + H+ [cytosol] + 2 Na+ [cytosol] + Pi [cytosol]. Transport of D-Glucose from Extracellular Space to Cytosol of Mucosal Cells in Small Intestine, encoded by SLC5A1. PMID 20522896, 14642859. Closed in the default model.
- H+ [cytosol] + L-iduronic acid [cytosol] ⇌ H+ [lysosome] + L-iduronic acid [lysosome]. MAR08908, encoded by SLC17A5.
- fatty acid pool [lysosome] → fatty acid pool [cytosol]. MAR09672, no gene assigned. Closed in the default model.
- fatty acid pool [cytosol] → fatty acid pool [extracellular]. MAR08720, no gene assigned. Closed in the default model.
- fatty acid pool [cytosol] ⇌ fatty acid pool [peroxisome]. fatty acid pool transport (Cytosol to Peroxisome), no gene assigned.
- CDP-diacylglycerol-LD-PI pool [lysosome] → CDP-diacylglycerol-LD-PI pool [endoplasmic reticulum]. MAR00612, no gene assigned. Closed in the default model.
- N-acetylglucosamine [lysosome] → N-acetylglucosamine [endoplasmic reticulum]. MAR04961, no gene assigned. PMID 3988731, 6706970, 7050120. Closed in the default model.
- PI pool [lysosome] → PI pool [endoplasmic reticulum]. MAR05250, no gene assigned.
- PI pool [cytosol] ⇌ PI pool [endoplasmic reticulum]. MAR00467, no gene assigned.
- PC-LD pool [lysosome] → PC-LD pool [endoplasmic reticulum]. MAR05251, no gene assigned.
- PC-LD pool [cytosol] ⇌ PC-LD pool [endoplasmic reticulum]. MAR00461, encoded by PCTP.
- PE-LD pool [lysosome] → PE-LD pool [endoplasmic reticulum]. MAR05252, no gene assigned.
- 2 PE-LD pool [cytosol] ⇌ 2 PE-LD pool [endoplasmic reticulum]. Transport of Lysophosphatidylethanolamine, encoded by FABP1. PMID 9555061, 18511927, 9054409, 9082452, 19019918.
- PS-LD pool [lysosome] → PS-LD pool [endoplasmic reticulum]. MAR05253, no gene assigned.
- PS-LD pool [cytosol] ⇌ PS-LD pool [endoplasmic reticulum]. MAR00466, no gene assigned.
- 2-lysolecithin pool [lysosome] → 2-lysolecithin pool [endoplasmic reticulum]. MAR05255, no gene assigned.
- 2-lysolecithin pool [cytosol] ⇌ 2-lysolecithin pool [endoplasmic reticulum]. MAR00462, no gene assigned.
- (10Z)-heptadecenoic acid [lysosome] → (10Z)-heptadecenoic acid [cytosol]. MAR09738, no gene assigned. Closed in the default model.
- (11Z,14Z)-eicosadienoic acid [lysosome] → (11Z,14Z)-eicosadienoic acid [cytosol]. MAR09739, no gene assigned. Closed in the default model.
- (11Z,14Z,17Z)-eicosatrienoic acid [lysosome] → (11Z,14Z,17Z)-eicosatrienoic acid [cytosol]. MAR09740, no gene assigned. Closed in the default model.
- (13Z)-eicosenoic acid [lysosome] → (13Z)-eicosenoic acid [cytosol]. MAR09741, no gene assigned. Closed in the default model.
- (13Z)-octadecenoic acid [lysosome] → (13Z)-octadecenoic acid [cytosol]. MAR09742, no gene assigned. Closed in the default model.
- (13Z,16Z)-docosadienoic acid [lysosome] → (13Z,16Z)-docosadienoic acid [cytosol]. MAR09743, no gene assigned. Closed in the default model.
- (4Z,7Z,10Z,13Z,16Z)-DPA [lysosome] → (4Z,7Z,10Z,13Z,16Z)-DPA [cytosol]. MAR09744, no gene assigned. Closed in the default model.
- (6Z,9Z)-octadecadienoic acid [lysosome] → (6Z,9Z)-octadecadienoic acid [cytosol]. MAR09745, no gene assigned. Closed in the default model.
- (6Z,9Z,12Z,15Z,18Z)-TPA [lysosome] → (6Z,9Z,12Z,15Z,18Z)-TPA [cytosol]. MAR09746, no gene assigned. Closed in the default model.
- (6Z,9Z,12Z,15Z,18Z,21Z)-THA [lysosome] → (6Z,9Z,12Z,15Z,18Z,21Z)-THA [cytosol]. MAR09747, no gene assigned. Closed in the default model.
- (7Z)-octadecenoic acid [lysosome] → (7Z)-octadecenoic acid [cytosol]. MAR09748, no gene assigned. Closed in the default model.
- (7Z)-tetradecenoic acid [lysosome] → (7Z)-tetradecenoic acid [cytosol]. MAR09749, no gene assigned. Closed in the default model.
- (9E)-tetradecenoic acid [lysosome] → (9E)-tetradecenoic acid [cytosol]. MAR09750, no gene assigned. Closed in the default model.
- (9Z,12Z,15Z,18Z)-TTA [lysosome] → (9Z,12Z,15Z,18Z)-TTA [cytosol]. MAR09751, no gene assigned. Closed in the default model.
- (9Z,12Z,15Z,18Z,21Z)-TPA [lysosome] → (9Z,12Z,15Z,18Z,21Z)-TPA [cytosol]. MAR09752, no gene assigned. Closed in the default model.
- 10,13,16,19-docosatetraenoic acid [lysosome] → 10,13,16,19-docosatetraenoic acid [cytosol]. MAR09753, no gene assigned. Closed in the default model.
- 10,13,16-docosatriynoic acid [lysosome] → 10,13,16-docosatriynoic acid [cytosol]. MAR09754, no gene assigned. Closed in the default model.
- 12,15,18,21-tetracosatetraenoic acid [lysosome] → 12,15,18,21-tetracosatetraenoic acid [cytosol]. MAR09755, no gene assigned. Closed in the default model.
- 13,16,19-docosatrienoic acid [lysosome] → 13,16,19-docosatrienoic acid [cytosol]. MAR09756, no gene assigned. Closed in the default model.
- 7-palmitoleic acid [lysosome] → 7-palmitoleic acid [cytosol]. MAR09757, no gene assigned. Closed in the default model.
- 8,11-eicosadienoic acid [lysosome] → 8,11-eicosadienoic acid [cytosol]. MAR09758, no gene assigned. Closed in the default model.
- 9-eicosenoic acid [lysosome] → 9-eicosenoic acid [cytosol]. MAR09759, no gene assigned. Closed in the default model.
- 9-heptadecylenic acid [lysosome] → 9-heptadecylenic acid [cytosol]. MAR09760, no gene assigned. Closed in the default model.
- adrenic acid [lysosome] → adrenic acid [cytosol]. MAR09761, no gene assigned. Closed in the default model.
- arachidonate [lysosome] → arachidonate [cytosol]. MAR09762, no gene assigned. Closed in the default model.
- behenic acid [lysosome] → behenic acid [cytosol]. MAR09763, no gene assigned. Closed in the default model.
- cerotic acid [lysosome] → cerotic acid [cytosol]. MAR09764, no gene assigned. Closed in the default model.
- cis-cetoleic acid [lysosome] → cis-cetoleic acid [cytosol]. MAR09765, no gene assigned. Closed in the default model.
- cis-erucic acid [lysosome] → cis-erucic acid [cytosol]. MAR09766, no gene assigned. Closed in the default model.
- cis-gondoic acid [lysosome] → cis-gondoic acid [cytosol]. MAR09767, no gene assigned. Closed in the default model.
- cis-vaccenic acid [lysosome] → cis-vaccenic acid [cytosol]. MAR09768, no gene assigned. Closed in the default model.
- DHA [lysosome] → DHA [cytosol]. MAR09769, no gene assigned. Closed in the default model.
- dihomo-gamma-linolenate [lysosome] → dihomo-gamma-linolenate [cytosol]. MAR09770, no gene assigned. Closed in the default model.
- DPA [lysosome] → DPA [cytosol]. MAR09771, no gene assigned. Closed in the default model.
- eicosanoate [lysosome] → eicosanoate [cytosol]. MAR09772, no gene assigned. Closed in the default model.
- elaidate [lysosome] → elaidate [cytosol]. MAR09773, no gene assigned. Closed in the default model.
- EPA [lysosome] → EPA [cytosol]. MAR09774, no gene assigned. Closed in the default model.
- gamma-linolenate [lysosome] → gamma-linolenate [cytosol]. MAR09775, no gene assigned. Closed in the default model.
- henicosanoic acid [lysosome] → henicosanoic acid [cytosol]. MAR09776, no gene assigned. Closed in the default model.
- lauric acid [lysosome] → lauric acid [cytosol]. MAR09777, no gene assigned. Closed in the default model.
- lignocerate [lysosome] → lignocerate [cytosol]. MAR09778, no gene assigned. Closed in the default model.
- linoleate [lysosome] → linoleate [cytosol]. MAR09779, no gene assigned. Closed in the default model.
- linolenate [lysosome] → linolenate [cytosol]. MAR09780, no gene assigned. Closed in the default model.
- margaric acid [lysosome] → margaric acid [cytosol]. MAR09781, no gene assigned. Closed in the default model.
- mead acid [lysosome] → mead acid [cytosol]. MAR09782, no gene assigned. Closed in the default model.
- myristic acid [lysosome] → myristic acid [cytosol]. MAR09783, no gene assigned. Closed in the default model.
- nervonic acid [lysosome] → nervonic acid [cytosol]. MAR09784, no gene assigned. Closed in the default model.
- ATP [cytosol] + H2O [cytosol] + nervonic acid [cytosol] → ADP [cytosol] + H+ [cytosol] + nervonic acid [extracellular] + Pi [cytosol]. MAR00339, encoded by ABCA1.
- nervonic acid [extracellular] → nervonic acid [cytosol]. MAR00336, encoded by SLC27A6 or FABP3 or SLC27A1 or CD36 or SLC27A3 or FABP2 or FABP1 or FABP7 or FABP5 or SLC27A4 or FABP6 or FABP4 or FABP12 or FABP9. Closed in the default model.
- Na+ [extracellular] + nervonic acid [extracellular] → Na+ [cytosol] + nervonic acid [cytosol]. MAR08947 (EC 6.2.1.-), encoded by SLC27A6 or SLC27A1 or SLC27A3 or SLC27A4. Closed in the default model.
- ATP [cytosol] + H2O [cytosol] + nervonic acid [extracellular] → ADP [cytosol] + H+ [cytosol] + nervonic acid [cytosol] + Pi [cytosol]. Transport of 15-Tetracosenoate, Diffusion, encoded by SLC27A5 or SLC27A6 or SLC27A1 or SLC27A2 or SLC27A3 or SLC27A4. PMID 16868315, 17901542, 16357361, 17495600. Closed in the default model.
- nonadecylic acid [lysosome] → nonadecylic acid [cytosol]. MAR09785, no gene assigned. Closed in the default model.
- ATP [cytosol] + H2O [cytosol] + nonadecylic acid [cytosol] → ADP [cytosol] + H+ [cytosol] + nonadecylic acid [extracellular] + Pi [cytosol]. MAR00281, encoded by ABCA1. Closed in the default model.
- nonadecylic acid [extracellular] → nonadecylic acid [cytosol]. MAR00278, encoded by SLC27A6 or FABP3 or SLC27A1 or CD36 or SLC27A3 or FABP2 or FABP1 or FABP7 or FABP5 or SLC27A4 or FABP6 or FABP4 or FABP12 or FABP9. Closed in the default model.
- oleate [lysosome] → oleate [cytosol]. MAR09786, no gene assigned. Closed in the default model.
- ATP [cytosol] + H2O [cytosol] + oleate [cytosol] → ADP [cytosol] + H+ [cytosol] + oleate [extracellular] + Pi [cytosol]. MAR00265, encoded by ABCA1. PMID 16858612.
- oleate [extracellular] → oleate [cytosol]. MAR00262, encoded by SLC27A6 or FABP3 or SLC27A1 or CD36 or SLC27A3 or FABP2 or FABP1 or FABP7 or FABP5 or SLC27A4 or FABP6 or FABP4 or FABP12 or FABP9. PMID 12883891, 12856180, 11023036, 1554704, 18021224, 4553030, 793184, 8725559, 8781017, 12739169. Closed in the default model.
- 2 oleate [cytosol] → 2 oleate [endoplasmic reticulum]. Transport of Octadecenoyl Coeznyme A into the Enterocytes, encoded by FABP1. PMID 9555061, 18511927, 9054409, 9082452, 19019918. Closed in the default model.
- Na+ [extracellular] + oleate [extracellular] → Na+ [cytosol] + oleate [cytosol]. MAR08940 (EC 6.2.1.-), encoded by SLC27A6 or SLC27A1 or SLC27A3 or SLC27A4. Closed in the default model.
- ATP [cytosol] + CoA [cytosol] + oleate [extracellular] → AMP [cytosol] + oleoyl-CoA [cytosol] + PPi [cytosol]. Uptake of Octadecenoate, encoded by SLC27A4. PMID 10518211, 20086080, 12856180, 26635907. Closed in the default model.
- oleoyl-CoA [cytosol] → oleoyl-CoA [peroxisome]. Fatty Acid Intracellular Transport, no gene assigned. Closed in the default model.
- oleoyl-CoA [cytosol] → oleoyl-CoA [mitochondria]. Postulated Transport Reaction (EC 2.3.1.86), no gene assigned. Closed in the default model.
- omega-3-arachidonic acid [lysosome] → omega-3-arachidonic acid [cytosol]. MAR09787, no gene assigned. Closed in the default model.
- ATP [cytosol] + H2O [cytosol] + omega-3-arachidonic acid [cytosol] → ADP [cytosol] + H+ [cytosol] + omega-3-arachidonic acid [extracellular] + Pi [cytosol]. MAR00359, encoded by ABCA1. Closed in the default model.
- omega-3-arachidonic acid [extracellular] → omega-3-arachidonic acid [cytosol]. MAR00356, encoded by SLC27A6 or FABP3 or SLC27A1 or CD36 or SLC27A3 or FABP2 or FABP1 or FABP7 or FABP5 or SLC27A4 or FABP6 or FABP4 or FABP12 or FABP9.
- palmitate [lysosome] → palmitate [cytosol]. MAR09788, no gene assigned. Closed in the default model.
- palmitolate [lysosome] → palmitolate [cytosol]. MAR09789, no gene assigned. Closed in the default model.
- pentadecylic acid [lysosome] → pentadecylic acid [cytosol]. MAR09790, no gene assigned. Closed in the default model.
- ATP [cytosol] + H2O [cytosol] + pentadecylic acid [cytosol] → ADP [cytosol] + H+ [cytosol] + pentadecylic acid [extracellular] + Pi [cytosol]. MAR00215, encoded by ABCA1.
- pentadecylic acid [extracellular] → pentadecylic acid [cytosol]. MAR00212, encoded by SLC27A6 or FABP3 or SLC27A1 or CD36 or SLC27A3 or FABP2 or FABP1 or FABP7 or FABP5 or SLC27A4 or FABP6 or FABP4 or FABP12 or FABP9. Closed in the default model.
- physeteric acid [lysosome] → physeteric acid [cytosol]. MAR09791, no gene assigned. Closed in the default model.
- ATP [cytosol] + H2O [cytosol] + physeteric acid [cytosol] → ADP [cytosol] + H+ [cytosol] + physeteric acid [extracellular] + Pi [cytosol]. MAR00211, encoded by ABCA1.
- physeteric acid [extracellular] → physeteric acid [cytosol]. MAR00208, encoded by SLC27A6 or FABP3 or SLC27A1 or CD36 or SLC27A3 or FABP2 or FABP1 or FABP7 or FABP5 or SLC27A4 or FABP6 or FABP4 or FABP12 or FABP9. Closed in the default model.
- stearate [lysosome] → stearate [cytosol]. MAR09792, no gene assigned. Closed in the default model.
- ATP [cytosol] + H2O [cytosol] + stearate [cytosol] → ADP [cytosol] + H+ [cytosol] + Pi [cytosol] + stearate [extracellular]. MAR00253, encoded by ABCA1. PMID 16858612.
- stearate [extracellular] → stearate [cytosol]. MAR00248, encoded by SLC27A6 or FABP3 or SLC27A1 or CD36 or SLC27A3 or FABP2 or FABP1 or FABP7 or FABP5 or SLC27A4 or FABP6 or FABP4 or FABP12 or FABP9. PMID 12883891, 12856180, 11023036, 1554704, 18021224, 4553030, 793184, 8725559, 8781017, 12739169. Closed in the default model.
- Na+ [extracellular] + stearate [extracellular] → Na+ [cytosol] + stearate [cytosol]. MAR08941 (EC 6.2.1.-), encoded by SLC27A6 or SLC27A1 or SLC27A3 or SLC27A4. Closed in the default model.
- ATP [cytosol] + CoA [cytosol] + stearate [extracellular] → AMP [cytosol] + PPi [cytosol] + stearoyl-CoA [cytosol]. Uptake of Octadecanoate (N-C18:0), no gene assigned. PMID 10518211, 20086080, 12856180, 26635907. Closed in the default model.
- stearoyl-CoA [cytosol] → stearoyl-CoA [peroxisome]. Fatty Acid Intracellular Transport (EC 2.4.99.7), no gene assigned. Closed in the default model.
- ATP [cytosol] + H2O [cytosol] + stearoyl-CoA [cytosol] → ADP [cytosol] + H+ [cytosol] + Pi [cytosol] + stearoyl-CoA [peroxisome]. Transport of Stearoyl Coenzyme A from Cytosol to Peroxisomes, encoded by ABCD1. Closed in the default model.
- stearidonic acid [lysosome] → stearidonic acid [cytosol]. MAR09793, encoded by SLC27A5. Closed in the default model.
- ATP [cytosol] + H2O [cytosol] + stearidonic acid [cytosol] → ADP [cytosol] + H+ [cytosol] + Pi [cytosol] + stearidonic acid [extracellular]. MAR00355, encoded by ABCA1. Closed in the default model.
- stearidonic acid [extracellular] → stearidonic acid [cytosol]. MAR00352, encoded by SLC27A6 or FABP3 or SLC27A1 or CD36 or SLC27A3 or FABP2 or FABP1 or FABP7 or FABP5 or SLC27A4 or FABP6 or FABP4 or FABP12 or FABP9.
- tricosanoic acid [lysosome] → tricosanoic acid [cytosol]. MAR09794, no gene assigned. Closed in the default model.
- ATP [cytosol] + H2O [cytosol] + tricosanoic acid [cytosol] → ADP [cytosol] + H+ [cytosol] + Pi [cytosol] + tricosanoic acid [extracellular]. MAR00329, encoded by ABCA1.
- tricosanoic acid [extracellular] → tricosanoic acid [cytosol]. MAR00326, encoded by SLC27A6 or FABP3 or SLC27A1 or CD36 or SLC27A3 or FABP2 or FABP1 or FABP7 or FABP5 or SLC27A4 or FABP6 or FABP4 or FABP12 or FABP9. Closed in the default model.
- tridecylic acid [lysosome] → tridecylic acid [cytosol]. MAR09795, no gene assigned. Closed in the default model.
- ATP [cytosol] + H2O [cytosol] + tridecylic acid [cytosol] → ADP [cytosol] + H+ [cytosol] + Pi [cytosol] + tridecylic acid [extracellular]. MAR00194, encoded by ABCA1. Closed in the default model.
- tridecylic acid [extracellular] → tridecylic acid [cytosol]. MAR00191, encoded by SLC27A6 or FABP3 or SLC27A1 or CD36 or SLC27A3 or FABP2 or FABP1 or FABP7 or FABP5 or SLC27A4 or FABP6 or FABP4 or FABP12 or FABP9. Closed in the default model.
- ximenic acid [lysosome] → ximenic acid [cytosol]. MAR09796, no gene assigned. Closed in the default model.
- ATP [cytosol] + H2O [cytosol] + ximenic acid [cytosol] → ADP [cytosol] + H+ [cytosol] + Pi [cytosol] + ximenic acid [extracellular]. MAR00347, encoded by ABCA1. Closed in the default model.
- ximenic acid [extracellular] → ximenic acid [cytosol]. MAR00344, encoded by SLC27A6 or FABP3 or SLC27A1 or CD36 or SLC27A3 or FABP2 or FABP1 or FABP7 or FABP5 or SLC27A4 or FABP6 or FABP4 or FABP12 or FABP9. Closed in the default model.
- ceramide pool [cytosol] → ceramide pool [Golgi apparatus]. MAR00731, encoded by CERT1. Closed in the default model.
- CoA [cytosol] → CoA [Golgi apparatus]. MAR00732, no gene assigned. Closed in the default model.
- UDP-galactose [cytosol] + UMP [Golgi apparatus] ⇌ UDP-galactose [Golgi apparatus] + UMP [cytosol]. MAR00918, encoded by SLC35A3 or SLC35D2 or SLC35B4 or SLC35D2-HSD17B3.
- UMP [cytosol] → UMP [lysosome]. MAR07715, no gene assigned. Closed in the default model.
- UDP-glucuronate [cytosol] + UMP [Golgi apparatus] ⇌ UDP-glucuronate [Golgi apparatus] + UMP [cytosol]. MAR07204, no gene assigned.
- UDP-N-acetyl-D-galactosamine [cytosol] + UMP [Golgi apparatus] ⇌ UDP-N-acetyl-D-galactosamine [Golgi apparatus] + UMP [cytosol]. MAR07433, encoded by SLC35A2.
- UDP-N-acetylglucosamine [cytosol] + UMP [Golgi apparatus] ⇌ UDP-N-acetylglucosamine [Golgi apparatus] + UMP [cytosol]. MAR07434, encoded by SLC35D2 or SLC35D2-HSD17B3.
- UDP-glucose [cytosol] + UMP [endoplasmic reticulum] ⇌ UDP-glucose [endoplasmic reticulum] + UMP [cytosol]. MAR04879, no gene assigned. PMID 9759482.
- UDP-glucuronate [cytosol] + UMP [endoplasmic reticulum] ⇌ UDP-glucuronate [endoplasmic reticulum] + UMP [cytosol]. MAR04880, encoded by SLC35D1. PMID 9759482.
- UMP [cytosol] → UMP [endoplasmic reticulum]. MAR08859, no gene assigned. Closed in the default model.